One subsystem of output_orthofinder_from_IAI1 (PaulineGHG/aucomana), a genome-scale metabolic model of an organism or community that the file does not name: 3 reactions and 6 genes.

- 2 hydrogen peroxide => 2 H2O + dioxygen in the cytosol. hydroperoxidase HPII(III) (catalase), encoded by (CP000802_1_4175) or (CP000802_1_1805).
- 2 glutathione + hydrogen peroxide => glutathione disulfide + 2 H2O in the cytosol. putative glutathione peroxidase, encoded by CP000802_1_1783.
- 2 superoxide + 2 H+ => hydrogen peroxide + dioxygen in the cytosol. superoxide dismutase, Cu, Zn, encoded by (CP000802_1_4137) or (CP000802_1_1727) or (CP000802_1_1715).

Subsystem: reactive oxygen species degradation